Heme synthesis in Salmonella enterica subsp enterica serovar Agona str 10 A 05
Subsystem of AGORA2 Salmonella enterica subsp enterica serovar Agona str 10 A 05, a genome-scale metabolic model of Salmonella enterica subsp enterica serovar Agona str 10 A 05, version 2.01. It holds 9 reactions and 11 genes.

1. Ferrochelatase, Cytosol (FCLTc)
   Fe2+ + Protoporphyrin -> 2 H+ + Protoheme  (cytosol)
   Genes: SA10_RS10420
   MetaNetX MNXR70157

2. Heme O synthase (HEMEOS), EC 2.5.1.-
   Farnesyl diphosphate + H2O + Protoheme -> Heme O + Diphosphate  (cytosol)
   Genes: SA10_RS10660
   MetaNetX MNXR83103

3. glutamate-1-semialdehyde aminotransferase (G1SAT), EC 5.4.3.8
   L-Glutamate 1-semialdehyde <-> 5-Amino-4-oxopentanoate  (cytosol)
   Genes: SA10_RS24695
   MetaNetX MNXR2422

4. Porphobilinogen Synthase (PPBNGS), EC 4.2.1.24
   2 5-Amino-4-oxopentanoate -> 2 H2O + H+ + Porphobilinogen  (cytosol)
   Genes: SA10_RS10980
   Rhea 24067; KEGG R00036; MetaNetX MNXR103095

5. Hydroxymethylbilane Synthase (HMBS), EC 2.5.1.61, 4.3.1.8
   H2O + 4 Porphobilinogen -> Hydroxymethylbilane + 4 Ammonium  (cytosol)
   Genes: SA10_RS24010
   Rhea 13188; KEGG R00084; MetaNetX MNXR100658

6. Uroporphyrinogen-Iii Synthase (UPP3S), EC 4.2.1.75
   Hydroxymethylbilane -> H2O + Uroporphyrinogen III  (cytosol)
   Genes: (SA10_RS24015 or WP_000025495.1) or (WP_000107078.1 or SA10_RS10990)
   KEGG R03165; MetaNetX MNXR105139

7. Uroporphyrinogen Decarboxylase (Uroporphyrinogen Iii) (UPPDC1), EC 4.1.1.37
   4 H+ + Uroporphyrinogen III -> 4 CO2 + Coproporphyrinogen III  (cytosol)
   Genes: SA10_RS27940
   KEGG R03197; MetaNetX MNXR105140

8. Coproporphyrinogen Oxidase (O2 Required) (CPPPGO), EC 1.3.3.3
   Coproporphyrinogen III + 2 H+ + O2 -> 2 CO2 + 2 H2O + Protoporphyrinogen IX  (cytosol)
   Genes: SA10_RS18930
   Rhea 18260; KEGG R03220; MetaNetX MNXR96880

9. uroporphyrinogen decarboxylase (uroporphyrinogen I) (UPPDC2b), EC 4.1.1.37
   UroporphyrinogenI + 4 H+ -> 4 CO2 + Coproporphyrinogen I  (cytosol)
   Genes: SA10_RS27940
   MetaNetX MNXR5289

Genes: SA10_RS18930, SA10_RS10420, SA10_RS24695, SA10_RS10660, SA10_RS24010, SA10_RS10980, SA10_RS24015, WP_000025495.1, WP_000107078.1, SA10_RS10990, SA10_RS27940